Cardiolipin Biosynthesis CL(i-13:0/i-17:0/20:0/25:0) (SMP0521621)

Organism: Mus musculus
Category: Metabolite Pathway / Metabolic

Summary:
Cardiolipin (CL) is an important component of the inner mitochondrial membrane where it constitutes about 20% of the total lipid composition. It is essential for the optimal function of numerous enzymes that are involved in mitochondrial energy metabolism (Wikipedia). Cardiolipin biosynthesis occurs mainly in the mitochondria, but there also exists an alternative synthesis route for CDP-diacylglycerol that takes place in the endoplasmic reticulum. This second route may supplement this pathway. All membrane-localized enzymes are coloured dark green in the image. First, dihydroxyacetone phosphate (or glycerone phosphate) from glycolysis is used by the cytosolic enzyme glycerol-3-phosphate dehydrogenase [NAD(+)] to synthesize sn-glycerol 3-phosphate. Second, the mitochondrial outer membrane enzyme glycerol-3-phosphate acyltransferase esterifies an acyl-group to the sn-1 position of sn-glycerol 3-phosphate to form 1-acyl-sn-glycerol 3-phosphate (lysophosphatidic acid or LPA). Third, the enzyme 1-acyl-sn-glycerol-3-phosphate acyltransferase converts LPA into phosphatidic acid (PA or 1,2-diacyl-sn-glycerol 3-phosphate) by esterifying an acyl-group to the sn-2 position of the glycerol backbone. PA is then transferred to the inner mitochondrial membrane to continue cardiolipin synthesis. Fourth, magnesium-dependent phosphatidate cytidylyltransferase catalyzes the conversion of PA into CDP-diacylglycerol. Fifth, CDP-diacylglycerol--glycerol-3-phosphate 3-phosphatidyltransferase synthesizes phosphatidylglycerophosphate (PGP). Sixth, phosphatidylglycerophosphatase and protein-tyrosine phosphatase dephosphorylates PGP to form phosphatidylglycerol (PG). Last, cardiolipin synthase catalyzes the synthesis of cardiolipin by transferring a phosphatidyl group from a second CDP-diacylglycerol to PG. It requires a divalent metal cation cofactor.

References:
PMID 3027100, PMID 3755721, PMID 3015943, PMID 1721057, PMID 16682971, PMID 16141072